One subsystem of 795 (SBRG/Pseudomonas_putida_GEMs), a genome-scale metabolic model of an organism or community that the file does not name: 9 reactions and 10 genes.
The model file names no subsystems; reactions are grouped by the subsystem or pathway that their identifiers have in BiGG, VMH, KEGG or MetaCyc, so a group may be only a fragment of its pathway.

reaction | equation | compartment | EC | gene rule | PMID
cob I yrinic acid a c diamide adenosyltransferase | ATP + Cob(I)yrinate a,c diamide + H+ => Adenosyl cobyrinate diamide + Inorganic triphosphate | cytosol | 2.5.1.17 | PP_1672 | -
precorrin 3B C17 methyltransferase | S-Adenosyl-L-methionine + Precorrin 3B => S-Adenosyl-L-homocysteine + 3 H+ + Precorrin 4 | cytosol | 2.1.1.131 | PP_4826 | -
precorrin 4 C11 methyltransferase | S-Adenosyl-L-methionine + Precorrin 4 => S-Adenosyl-L-homocysteine + H+ + Precorrin 5 | cytosol | 2.1.1.133 | PP_3410 or 12633_02540 | -
precorrin 2 C20 methyltransferase | S-Adenosyl-L-methionine + Dihydrosirohydrochlorin => S-Adenosyl-L-homocysteine + H+ + Precorrin 3 A | cytosol | 2.1.1.130 | PP_4827 | -
precorrin 6A reductase | H+ + NADPH + Precorrin 6A => NADP+ + Precorrin 6B | cytosol | 1.3.1.54 | PP_4832 | -
precorrin 6Y C5 15 methyltransferase decarboxylating | 2 S-Adenosyl-L-methionine + Precorrin 6B => 2 S-Adenosyl-L-homocysteine + CO2 + 2 H+ + Precorrin 8 | cytosol | 2.1.1.132 | PP_4830 | -
Porphobilinogen synthase | 2 5-Amino-4-oxopentanoate + H+ => 2 H2O + Porphobilinogen | chloroplast | 4.2.1.24 | 12633_02451 | -
Mg-protoporphyrin IX magnesium-lyase | ATP + H2O + Magnesium + Protoporphyrin => ADP + 3 H+ + Magnesium protoporphyrin + Phosphate | cytosol | 6.6.1.1 | 12633_03021 | -
Uroporphyrinogen methyltransferase | 2 S-Adenosyl-L-methionine + Uroporphyrinogen III => 2 S-Adenosyl-L-homocysteine + Dihydrosirohydrochlorin + 2 H+ | chloroplast | 2.1.1.107 | 12633_01596 | -

Subsystem: Porphyrin and chlorophyll metabolism